AGORA2 Helicobacter pylori HP250BSi: NAD metabolism
Organism: Helicobacter pylori HP250BSi
16 reactions and 12 genes.
Reactions are grouped by the subsystem they have in other AGORA2 strains.

1. NAD diphosphatase (NADDP), EC 3.6.1.22, 3.6.1.9
   H2O + NAD+ → AMP + 2 H+ + NMN  (cytoplasm)
   Genes: WP_025448408.1

2. nicotinamide-nucleotide adenylyltransferase (NMNAT), EC 2.7.7.1, 2.7.7.18
   ATP + H+ + NMN → NAD+ + Diphosphate  (cytoplasm)
   Genes: HMPREF1447_RS03360

3. NMN phosphatase (NMNPH), EC 3.1.3.2
   ADP + H+ + NMN → ATP + N-Ribosylnicotinamide  (cytoplasm)
   Genes: WP_049913471.1 or HMPREF1447_RS05350

4. Purine-Nucleoside Phosphorylase (PNP), EC 2.4.2.-, 2.4.2.1
   phosphate + N-Ribosylnicotinamide ⇌ H+ + Nicotinamide + alpha-D-Ribose 1-phosphate  (cytoplasm)
   Genes: HMPREF1447_RS00875 or WP_001949649.1

5. nicotinamidase (NNAM), EC 3.5.1.19
   H2O + Nicotinamide → Nicotinate + Ammonium  (cytoplasm)

6. NAPRTase (NAPRT), EC 2.4.2.11
   H+ + Nicotinate + 5-Phospho-alpha-D-ribose 1-diphosphate → Nicotinate D-ribonucleotide + Diphosphate  (cytoplasm)

7. Nicotinate-Nucleotide Adenylyltransferase (NNATr), EC 2.7.7.1, 2.7.7.18
   ATP + H+ + Nicotinate D-ribonucleotide → Deamino-NAD+ + Diphosphate  (cytoplasm)
   Genes: 1159075.3.1530_4.peg

8. NAD synthase (nh3) (NADS1), EC 6.3.1.5, 6.3.5.1
   ATP + Deamino-NAD+ + Ammonium → AMP + H+ + NAD+ + Diphosphate  (cytoplasm)
   Genes: 1159075.3.499.peg

9. Deamino-NAD+ Nucleotidohydrolase (r0584), EC 3.6.1.9
   Deamino-NAD+ + H2O ⇌ AMP + 2 H+ + Nicotinate D-ribonucleotide  (cytoplasm)
   Genes: WP_025448408.1

10. Nicotinate-nucleotide dimethylbenzimidazole phosphoribosyltransferase (NNDMBRT), EC 2.4.2.21
   5,6-Dimethylbenzimidazole + Nicotinate D-ribonucleotide → N1-(5-Phospho-alpha-D-ribosyl)-5,6-dimethylbenzimidazole + H+ + Nicotinate  (cytoplasm)

11. nucleotide phosphatase (NP1_r), EC 2.4.2.1
   H+ + Nicotinate + alpha-D-Ribose 1-phosphate ⇌ Nicotinate D-ribonucleoside + phosphate  (cytoplasm)
   Genes: HMPREF1447_RS00875 or WP_001949649.1

12. Nicotinate D-Ribonucleotide Phosphohydrolase (NT5C), EC 3.1.3.-, 3.1.3.5
   H2O + Nicotinate D-ribonucleotide → Nicotinate D-ribonucleoside + phosphate  (cytoplasm)
   Genes: WP_001950188.1

13. NAD Kinase (NADK), EC 2.7.1.23
   ATP + NAD+ → ADP + H+ + NADP+  (cytoplasm)
   Genes: HMPREF1447_RS01170

14. NAD kinase (dTTP) (NADK2), EC 2.7.1.23
   dTTP + NAD+ → dTDP + H+ + NADP+  (cytoplasm)
   Genes: HMPREF1447_RS01170

15. quinolinate synthase (QULNS), EC 4.1.99.-
   Dihydroxyacetone phosphate + Iminoaspartate → 2 H2O + phosphate + quinolinate(2-)  (cytoplasm)
   Genes: 1159075.3.1333.peg

16. Nicotinate-Nucleotide Diphosphorylase (Carboxylating) (NNDPR), EC 2.4.2.19
   2 H+ + 5-Phospho-alpha-D-ribose 1-diphosphate + quinolinate(2-) → CO2 + Nicotinate D-ribonucleotide + Diphosphate  (cytoplasm)
   Genes: 1159075.3.1334.peg